A KEGG organism pathway
Organism: Enterococcus faecium ATCC 8459 = NRRL B-2354 (Prokaryotes > Bacteria > Bacilli > Enterococcus)
Projected from a reference pathway through KEGG orthologs, so not all of it need apply to this organism.

[Reactions]
L-Glutamate => L-Glutamyl 5-phosphate. ATP + L-Glutamate <=> ADP + L-Glutamyl 5-phosphate (R00239, EC 2.7.2.11). Catalysed by glutamate 5-kinase: M7W_2621.
L-Glutamyl 5-phosphate => L-Glutamate 5-semialdehyde. L-Glutamate 5-semialdehyde + Orthophosphate + NADP+ <=> L-Glutamyl 5-phosphate + NADPH + H+ (R03313, EC 1.2.1.41). Catalysed by glutamate-5-semialdehyde dehydrogenase: M7W_2622.

Name of this pathway: Carbapenem biosynthesis - Enterococcus faecium ATCC 8459 = NRRL B-2354
KEGG pathway efm00332
Class: Metabolism > Biosynthesis of other secondary metabolites
